Path2Models BMID000000141940: Glycerophospholipid metabolism
Organism: Clostridium botulinum A str. ATCC 3502
25 reactions and 27 genes.
The model assigns no subsystems; reactions are grouped by the KEGG pathway of their KEGG reaction, so a group may be only a fragment of its pathway. Arrows are two-way because the pipeline did not curate directions.

reaction | equation | compartment | EC | gene rule | PMID
MNXR58187_i: CDP-diacylglycerol:L-serine 3-phosphatidyltransferase | H(+) + CMP + 3-sn-phosphatidyl-L-serine ⇌ a CDP-diacylglycerol + L-serine | intracellular | 2.7.8.8 | pssA or MetaCyc_GJ72_245_MONOMER | -
MNXR5890_i: CTP:phosphatidate cytidyltransferase | H(+) + diphosphate(3-) + a CDP-diacylglycerol ⇌ H(+) + a 1,2-diacylglycerol-3-phosphate + CTP(3-) | intracellular | 2.7.7.41 | CBO_RS11875 or MetaCyc_GJ72_2502_MONOMER | -
MNXR7806_i: acyl-CoA:1-acyl-sn-glycerol-3-phosphate 2-O-acyltransferase | a 1,2-diacylglycerol-3-phosphate + CoA ⇌ 1-acyl-sn-glycerol 3-phosphate + acyl-CoA | intracellular | 2.3.1.51 | CBO_RS01215 or CBO_RS02275 or MetaCyc_GJ72_257_MONOMER or MetaCyc_GJ72_475_MONOMER | -
MNXR6027_i: acyl-CoA:sn-glycerol-3-phosphate 1-O-acyltransferase | CoA + 1-acyl-sn-glycerol 3-phosphate ⇌ acyl-CoA + sn-glycerol 3-phosphate(2-) | intracellular | 2.3.1.15 | plsY or plsX or MetaCyc_GJ72_2529_MONOMER | -
MNXR59313_i: Phosphatidylglycerol cholinephosphohydrolase | H2O + sn-glycerol 3-phosphate(2-) ⇌ H(+) + 1,2-diacyl-sn-glycerol + sn-glycerol 3-phosphate(2-) | intracellular | 3.1.4.3 | CBO_RS12915 | -
MNXR1417_i: ATP:1,2-diacylglycerol 3-phosphotransferase | H(+) + a 1,2-diacylglycerol-3-phosphate + ADP ⇌ ATP + 1,2-diacyl-sn-glycerol | intracellular | 2.7.1.107 | CBO_RS14450 or MetaCyc_GJ72_3043_MONOMER | -
MNXR26277_i: Phosphatidylcholine cholinephosphohydrolase | H(+) + choline phosphate + 1,2-diacyl-sn-glycerol ⇌ a 1,2-diacyl-sn-glycero-3-phosphocholine + H2O | intracellular | 3.1.4.3 | CBO_RS12915 or MetaCyc_GJ72_2717_MONOMER | -
MNXR56256_i: Phosphatidylcholine 1-acylhydrolase | H(+) + 2-acylglycerophosphocholine + fatty acid anion ⇌ H(+) + a 1,2-diacyl-sn-glycero-3-phosphocholine + H2O | intracellular | 3.1.1.32 | - | -
MNXR59236_i: Phosphatidylcholine 2-acylhydrolase | H(+) + fatty acid anion + 1-acylglycerophosphocholine ⇌ H(+) + a 1,2-diacyl-sn-glycero-3-phosphocholine + H2O | intracellular | 3.1.1.4 | - | -
MNXR25497_i: Phosphatidylcholine phosphatidohydrolase | H(+) + a 1,2-diacylglycerol-3-phosphate + choline ⇌ a 1,2-diacyl-sn-glycero-3-phosphocholine + H2O | intracellular | 3.1.4.4 | - | -
MNXR56065_i: Phosphatidylethanolamine ethanolaminephosphohydrolase | H2O + sn-glycero-3-phosphoethanolamine zwitterion ⇌ phosphoethanolamine + 1,2-diacyl-sn-glycerol | intracellular | 3.1.4.3 | CBO_RS12915 | -
MNXR4097_i: 1,2-diacyl-sn-glycerol 3-phosphate phosphohydrolase | 1,2-diacyl-sn-glycerol + phosphate ⇌ a 1,2-diacylglycerol-3-phosphate + H2O | intracellular | 3.1.3.4, 3.1.3.81 | CBO_RS14450 | -
MNXR61271_i: CTP:1,2-diacyl-sn-glycerol 3-phosphotransferase | H(+) + a 1,2-diacylglycerol-3-phosphate + CDP ⇌ 1,2-diacyl-sn-glycerol + CTP(3-) | intracellular | 2.7.1.174 | CBO_RS14450 | -
MNXR2434_i: CTP:sn-glycerol-3-phosphate cytidylyltransferase | H(+) + diphosphate(3-) + CDP-glycerol(2-) ⇌ H(+) + CTP(3-) + sn-glycerol 3-phosphate(2-) | intracellular | 2.7.7.39 | - | -
MNXR2803_i: sn-Glycero-3-phosphoethanolamine glycerophosphohydrolase | H2O + sn-glycero-3-phosphoethanolamine zwitterion ⇌ H(+) + ethanolamine + sn-glycerol 3-phosphate(2-) | intracellular | 3.1.4.2, 3.1.4.46 | CBO_RS06005 or CBO_RS14340 | -
MNXR57369_i: L-1-phosphatidylethanolamine:L-serine phosphatidyltransferase | ethanolamine + 3-sn-phosphatidyl-L-serine ⇌ sn-glycero-3-phosphoethanolamine zwitterion + L-serine | intracellular | 2.7.8.29 | CBO_RS00165 | -
MNXR56304_i: Phsophatidyl-L-serine carboxy-lyase | H(+) + 3-sn-phosphatidyl-L-serine ⇌ CO(2) + sn-glycero-3-phosphoethanolamine zwitterion | intracellular | 4.1.1.65 | CBO_RS00165 or MetaCyc_GJ72_35_MONOMER | -
MNXR2438_i: sn-Glycerol-3-phosphate:NAD+ 2-oxidoreductase | H(+) + NADH(2-) + glycerone phosphate ⇌ sn-glycerol 3-phosphate(2-) + NAD(+) | intracellular | 1.1.1.261, 1.1.1.8, 1.1.1.94 | CBO_RS12340 | -
MNXR2439_i: sn-Glycerol-3-phosphate:NADP+ 2-oxidoreductase | H(+) + NADPH + glycerone phosphate ⇌ NADP(+) + sn-glycerol 3-phosphate(2-) | intracellular | 1.1.1.261, 1.1.1.94 | CBO_RS12340 or MetaCyc_GJ72_2595_MONOMER | -
MNXR55514_i: sn-Glycerol-3-phosphate:(acceptor) 2-oxidoreductase | H(+) + sn-glycerol 3-phosphate(2-) + FAD ⇌ H(+) + FADH2 + glycerone phosphate | intracellular | 1.1.5.3, 1.1.99.5 | CBO_RS05455 or CBO_RS10970 | -
MNXR2802_i: sn-Glycero-3-phosphocholine glycerophosphohydrolase | H2O + L-alpha-glycerophosphocholine ⇌ H(+) + sn-glycerol 3-phosphate(2-) + choline | intracellular | 3.1.4.2, 3.1.4.46 | CBO_RS06005 or CBO_RS14340 | -
MNXR1099_i: CDP-diacylglycerol:sn-glycerol-3-phosphate 3-phosphatidyltransferase | H(+) + CMP + 3-(3-sn-phosphatidyl)-sn-glycerol 1-phosphate ⇌ a CDP-diacylglycerol + sn-glycerol 3-phosphate(2-) | intracellular | 2.7.8.5 | pgsA or MetaCyc_GJ72_2475_MONOMER | -
MNXR59314_i: CDP-diacylglycerol:phosphatidylglycerol 3-phosphatidyltransferase | H(+) + CMP + a cardiolipin ⇌ a CDP-diacylglycerol + sn-glycerol 3-phosphate(2-) | intracellular | 2.7.8.-, 2.7.8.5 | cls or MetaCyc_GJ72_2759_MONOMER | -
MNXR56282_i: R07390 | alditol + a cardiolipin ⇌ 2 sn-glycerol 3-phosphate(2-) | intracellular | 2.7.8.- | cls or MetaCyc_GJ72_2759_MONOMER | -
MNXR56093_i: Phosphatidylglycerophosphate phosphohydrolase | H2O + 3-(3-sn-phosphatidyl)-sn-glycerol 1-phosphate ⇌ sn-glycerol 3-phosphate(2-) + phosphate | intracellular | 3.1.3.27 | - | -